Metabolic pathways - Gilliamella apis (part 3 of 6)
KEGG pathway gaq01100
Organism: Gilliamella apis (Prokaryotes > Bacteria > other Gammaproteobacteria > Gilliamella)
Derived from the reference map by orthology, which does not show that the pathway is active here.

Fatty acid biosynthesis, initiation (module M00082, complete in this genome)
Step 4: Acetyl-[acyl-carrier protein] + Malonyl-[acyl-carrier protein] <=> Acetoacetyl-[acp]. Reaction R04355 (fabB, RAM11_09980, fabF, RAM11_09995), as in step 1 of module M00083.
- Alternative to steps 3-4: Acetyl-CoA + Malonyl-[acyl-carrier protein] <=> Acetoacetyl-[acp]. Acetyl-CoA + Malonyl-[acyl-carrier protein] <=> Acetoacetyl-[acp] + CoA + CO2 (R10707, EC 2.3.1.180). Catalysed by 3-oxoacyl-[acyl-carrier-protein] synthase III: RAM11_02715, RAM11_09315, RAM11_09320.

Pyruvate oxidation, pyruvate => acetyl-CoA (module M00307, complete in this genome)
Step 1: Pyruvate + Thiamin diphosphate => 2-(alpha-Hydroxyethyl)thiamine diphosphate. Pyruvate + Thiamin diphosphate <=> 2-(alpha-Hydroxyethyl)thiamine diphosphate + CO2 (R00014, EC 1.2.4.1, 2.2.1.6). Catalysed by pyruvate dehydrogenase E1 component: aceE (RAM11_08825); acetolactate synthase I/II/III large subunit: ilvG, ilvI; acetolactate synthase I/III small subunit: ilvN; acetolactate synthase II small subunit: ilvM.
Step 2: 2-(alpha-Hydroxyethyl)thiamine diphosphate + Enzyme N6-(lipoyl)lysine <=> [Dihydrolipoyllysine-residue acetyltransferase] S-acetyldihydrolipoyllysine + Thiamin diphosphate (R03270, EC 1.2.4.1). Catalysed by pyruvate dehydrogenase E1 component: aceE.
Step 3: [Dihydrolipoyllysine-residue acetyltransferase] S-acetyldihydrolipoyllysine => Acetyl-CoA + Enzyme N6-(dihydrolipoyl)lysine. Reaction R02569. No gene is listed for this step.
- Alternative to steps 1-3: Pyruvate <=> Acetyl-CoA. Pyruvate + CoA + NAD+ <=> Acetyl-CoA + CO2 + NADH + H+ (R00209, EC 1.2.1.104). Catalysed by pyruvate dehydrogenase E1 component: aceE; dihydrolipoyl dehydrogenase: lpdA (RAM11_08815). Alternatively: 2 Reduced ferredoxin + Acetyl-CoA + CO2 + 2 H+ <=> 2 Oxidized ferredoxin + Pyruvate + CoA (R01196, EC 1.2.7.1). Catalysed by pyruvate-ferredoxin/flavodoxin oxidoreductase: nifJ (RAM11_05905). Alternatively: Pyruvate + CoA + Oxidized flavodoxin <=> Acetyl-CoA + CO2 + Reduced flavodoxin (R10866, EC 1.2.8.1). Catalysed by pyruvate-ferredoxin/flavodoxin oxidoreductase: nifJ.
Step 4: Enzyme N6-(dihydrolipoyl)lysine <=> Enzyme N6-(lipoyl)lysine. Enzyme N6-(dihydrolipoyl)lysine + NAD+ <=> Enzyme N6-(lipoyl)lysine + NADH + H+ (R07618, EC 1.8.1.4). Catalysed by dihydrolipoyl dehydrogenase: lpdA.

dTDP-L-Rha biosynthesis, Glc-1P => dTDP-L-Rha (module M00793, complete in this genome)
Step 1: D-Glucose 1-phosphate <=> dTDP-glucose. dTTP + D-Glucose 1-phosphate <=> Diphosphate + dTDP-glucose (R02328, EC 2.7.7.24). Catalysed by glucose-1-phosphate thymidylyltransferase: rfbA (RAM11_09270).
Step 2: dTDP-glucose <=> dTDP-4-oxo-6-deoxy-D-glucose. dTDP-glucose <=> dTDP-4-oxo-6-deoxy-D-glucose + H2O (R06513, EC 4.2.1.46). Catalysed by dTDP-glucose 4,6-dehydratase: rfbB (RAM11_09275).
Step 3: dTDP-4-oxo-6-deoxy-D-glucose <=> dTDP-4-dehydro-beta-L-rhamnose (R06514, EC 5.1.3.13). Catalysed by dTDP-4-dehydrorhamnose 3,5-epimerase: rfbC (RAM11_09265).
Step 4: dTDP-4-dehydro-beta-L-rhamnose <=> dTDP-L-rhamnose. dTDP-L-rhamnose + NADP+ <=> dTDP-4-dehydro-beta-L-rhamnose + NADPH + H+ (R02777, EC 1.1.1.133). Catalysed by dTDP-4-dehydrorhamnose reductase: rfbD (RAM11_09260).

Lipoic acid biosynthesis, plants and bacteria, octanoyl-ACP => dihydrolipoyl-E2/H (module M00881, complete in this genome)
Step 1: Octanoyl-[acp] <=> [Lipoyl-carrier protein E2]-N6-octanoyl-L-lysine. Octanoyl-[acp] + Lipoyl-carrier protein E2 <=> [Lipoyl-carrier protein E2]-N6-octanoyl-L-lysine + Acyl-carrier protein (R12427, EC 2.3.1.181). Catalysed by lipoyl(octanoyl) transferase: lipB (RAM11_08830).
Step 2: [Lipoyl-carrier protein E2]-N6-octanoyl-L-lysine <=> Enzyme N6-(dihydrolipoyl)lysine. [Lipoyl-carrier protein E2]-N6-octanoyl-L-lysine + [Fe-S] cluster scaffold protein carrying a [4Fe-4S]2+ cluster + 2 S-Adenosyl-L-methionine + 2 Reduced [2Fe-2S] ferredoxin + 8 H+ <=> Enzyme N6-(dihydrolipoyl)lysine + [Fe-S] cluster scaffold protein + 2 Hydrogen sulfide + 4 Fe2+ + 2 L-Methionine + 2 5'-Deoxyadenosine + 2 Oxidized [2Fe-2S] ferredoxin (R12423, EC 2.8.1.8). Catalysed by lipoyl synthase: lipA (RAM11_08835).
Step 3: From the substrate of step 1: Octanoyl-[acp] <=> [Glycine cleavage system H]-N6-octanoyl-L-lysine. Octanoyl-[acp] + Glycine cleavage system H <=> [Glycine cleavage system H]-N6-octanoyl-L-lysine + Acyl-carrier protein (R12428, EC 2.3.1.181). Catalysed by lipoyl(octanoyl) transferase: lipB.
Step 4: [Glycine cleavage system H]-N6-octanoyl-L-lysine <=> Dihydrolipoylprotein. [Glycine cleavage system H]-N6-octanoyl-L-lysine + [Fe-S] cluster scaffold protein carrying a [4Fe-4S]2+ cluster + 2 S-Adenosyl-L-methionine + 2 Reduced [2Fe-2S] ferredoxin + 8 H+ <=> Dihydrolipoylprotein + [Fe-S] cluster scaffold protein + 2 Hydrogen sulfide + 4 Fe2+ + 2 L-Methionine + 2 5'-Deoxyadenosine + 2 Oxidized [2Fe-2S] ferredoxin (R12424, EC 2.8.1.8). Catalysed by lipoyl synthase: lipA.

Thiamine salvage pathway, HMP/HET => TMP (module M00899, complete in this genome)
Step 1: 5-(2-Hydroxyethyl)-4-methylthiazole <=> 4-Methyl-5-(2-phosphooxyethyl)thiazole. ATP + 5-(2-Hydroxyethyl)-4-methylthiazole <=> ADP + 4-Methyl-5-(2-phosphooxyethyl)thiazole (R04448, EC 2.7.1.50). Catalysed by hydroxyethylthiazole kinase: thiM (RAM11_04255).
Step 2: New starting compound: 4-Amino-5-hydroxymethyl-2-methylpyrimidine <=> 4-Amino-2-methyl-5-(phosphooxymethyl)pyrimidine. ATP + 4-Amino-5-hydroxymethyl-2-methylpyrimidine <=> ADP + 4-Amino-2-methyl-5-(phosphooxymethyl)pyrimidine (R03471, EC 2.7.1.49). Catalysed by hydroxymethylpyrimidine/phosphomethylpyrimidine kinase: thiD (RAM11_04245).
Step 3: 4-Amino-2-methyl-5-(phosphooxymethyl)pyrimidine <=> 4-Amino-5-hydroxymethyl-2-methylpyrimidine diphosphate. ATP + 4-Amino-2-methyl-5-(phosphooxymethyl)pyrimidine <=> ADP + 4-Amino-5-hydroxymethyl-2-methylpyrimidine diphosphate (R04509, EC 2.7.4.7). Catalysed by hydroxymethylpyrimidine/phosphomethylpyrimidine kinase: thiD.
Step 4: 4-Amino-5-hydroxymethyl-2-methylpyrimidine diphosphate + 4-Methyl-5-(2-phosphooxyethyl)thiazole <=> Thiamin monophosphate. 4-Amino-5-hydroxymethyl-2-methylpyrimidine diphosphate + 4-Methyl-5-(2-phosphooxyethyl)thiazole <=> Diphosphate + Thiamin monophosphate (R03223, EC 2.5.1.3). Catalysed by thiamine-phosphate pyrophosphorylase: thiE (RAM11_04250).

Serine biosynthesis, glycerate-3P => serine (module M00020, complete in this genome)
Step 1: 3-Phospho-D-glycerate <=> 3-Phosphonooxypyruvate. 3-Phospho-D-glycerate + NAD+ <=> 3-Phosphonooxypyruvate + NADH + H+ (R01513, EC 1.1.1.95). Catalysed by D-3-phosphoglycerate dehydrogenase / 2-oxoglutarate reductase: serA (RAM11_02915).
Step 2: 3-Phosphonooxypyruvate <=> O-Phospho-L-serine. O-Phospho-L-serine + 2-Oxoglutarate <=> 3-Phosphonooxypyruvate + L-Glutamate (R04173, EC 2.6.1.52). Catalysed by phosphoserine aminotransferase: serC (RAM11_06445).
Step 3: O-Phospho-L-serine <=> L-Serine. O-Phospho-L-serine + H2O <=> L-Serine + Orthophosphate (R00582, EC 3.1.3.3). Catalysed by phosphoserine phosphatase: serB (RAM11_02320).

Phenylalanine biosynthesis, chorismate => phenylpyruvate => phenylalanine (module M00024, complete in this genome)
Step 1: Chorismate <=> Prephenate (R01715, EC 5.4.99.5). Catalysed by chorismate mutase / prephenate dehydratase: pheA (RAM11_10340); chorismate mutase / prephenate dehydrogenase: tyrA (RAM11_00690).
Step 2: Prephenate <=> Phenylpyruvate. Prephenate <=> Phenylpyruvate + H2O + CO2 (R01373, EC 4.2.1.51). Catalysed by chorismate mutase / prephenate dehydratase: pheA.
Step 3: Phenylpyruvate <=> L-Phenylalanine. L-Phenylalanine + 2-Oxoglutarate <=> Phenylpyruvate + L-Glutamate (R00694, EC 2.6.1.1, 2.6.1.57, 2.6.1.9). Catalysed by aspartate aminotransferase: RAM11_02355; histidinol-phosphate aminotransferase: RAM11_05900, hisC; aromatic-amino-acid transaminase: RAM11_02510.

Tyrosine biosynthesis, chorismate => HPP => tyrosine (module M00025, complete in this genome)
Step 1: Chorismate <=> Prephenate. Reaction R01715 (pheA, tyrA), as in step 1 of module M00024.
Step 2: Prephenate <=> 3-(4-Hydroxyphenyl)pyruvate. Prephenate + NAD+ <=> 3-(4-Hydroxyphenyl)pyruvate + CO2 + NADH + H+ (R01728, EC 1.3.1.12). Catalysed by chorismate mutase / prephenate dehydrogenase: tyrA.
Step 3: 3-(4-Hydroxyphenyl)pyruvate <=> L-Tyrosine. L-Tyrosine + 2-Oxoglutarate <=> 3-(4-Hydroxyphenyl)pyruvate + L-Glutamate (R00734, EC 2.6.1.1, 2.6.1.57, 2.6.1.9). Catalysed by aspartate aminotransferase: RAM11_02355; histidinol-phosphate aminotransferase: RAM11_05900, hisC; aromatic-amino-acid transaminase: RAM11_02510.

Proline biosynthesis, glutamate => proline (module M00015, complete in this genome)
Step 1: L-Glutamate <=> L-Glutamyl 5-phosphate. ATP + L-Glutamate <=> ADP + L-Glutamyl 5-phosphate (R00239, EC 2.7.2.11). Catalysed by glutamate 5-kinase: proB (RAM11_06405).
Step 2: L-Glutamyl 5-phosphate <=> L-Glutamate 5-semialdehyde. L-Glutamate 5-semialdehyde + Orthophosphate + NADP+ <=> L-Glutamyl 5-phosphate + NADPH + H+ (R03313, EC 1.2.1.41). Catalysed by glutamate-5-semialdehyde dehydrogenase: proA (RAM11_06395).
Step 3: L-Glutamate 5-semialdehyde <=> (S)-1-Pyrroline-5-carboxylate. L-Glutamate 5-semialdehyde <=> (S)-1-Pyrroline-5-carboxylate + H2O (R03314). Non-enzymatic.
Step 4: (S)-1-Pyrroline-5-carboxylate <=> L-Proline. L-Proline + NADP+ <=> (S)-1-Pyrroline-5-carboxylate + NADPH + H+ (R01251, EC 1.5.1.2). Catalysed by pyrroline-5-carboxylate reductase: RAM11_03080, proC (RAM11_08865).

UDP-Glc biosynthesis, Glc => UDP-Glc (module M00549, complete in this genome)
Step 1: alpha-D-Glucose <=> alpha-D-Glucose 6-phosphate. Reaction R01786 (RAM11_08910), as in step 1 of module M00001.
Step 2: alpha-D-Glucose 6-phosphate <=> D-Glucose 1-phosphate. D-Glucose 1-phosphate <=> alpha-D-Glucose 6-phosphate (R00959, EC 5.4.2.2). Catalysed by phosphoglucomutase: pgm (RAM11_05790).
Step 3: D-Glucose 1-phosphate <=> UDP-glucose. UTP + D-Glucose 1-phosphate <=> Diphosphate + UDP-glucose (R00289, EC 2.7.7.9). Catalysed by UTP--glucose-1-phosphate uridylyltransferase: galU (RAM11_02530).

Phosphatidylethanolamine (PE) biosynthesis, PA => PS => PE (module M00093, complete in this genome)
Step 1: Phosphatidate <=> CDP-diacylglycerol. CTP + Phosphatidate <=> Diphosphate + CDP-diacylglycerol (R01799, EC 2.7.7.41). Catalysed by phosphatidate cytidylyltransferase: RAM11_07725, RAM11_11310.
Step 2: CDP-diacylglycerol <=> Phosphatidylserine. CDP-diacylglycerol + L-Serine <=> CMP + Phosphatidylserine (R01800, EC 2.7.8.8). Catalysed by CDP-diacylglycerol---serine O-phosphatidyltransferase: pssA (RAM11_08430).
Step 3: Phosphatidylserine <=> Phosphatidylethanolamine. Phosphatidylserine <=> Phosphatidylethanolamine + CO2 (R02055, EC 4.1.1.65). Catalysed by phosphatidylserine decarboxylase: asd (RAM11_09080).

Arginine biosynthesis, ornithine => arginine (module M00844, complete in this genome)
Step 1: Carbamoyl phosphate + L-Ornithine <=> L-Citrulline. Carbamoyl phosphate + L-Ornithine <=> Orthophosphate + L-Citrulline (R01398, EC 2.1.3.3). Catalysed by ornithine carbamoyltransferase: argF (RAM11_01880).
Step 2: L-Citrulline + L-Aspartate <=> N-(L-Arginino)succinate. ATP + L-Citrulline + L-Aspartate <=> AMP + Diphosphate + N-(L-Arginino)succinate (R01954, EC 6.3.4.5). Catalysed by argininosuccinate synthase: RAM11_06435.
Step 3: N-(L-Arginino)succinate <=> L-Arginine + Fumarate. N-(L-Arginino)succinate <=> Fumarate + L-Arginine (R01086, EC 4.3.2.1). Catalysed by argininosuccinate lyase: argH (RAM11_06440).

Cysteine biosynthesis, serine => cysteine (module M00021, complete in this genome)
Step 1: L-Serine <=> O-Acetyl-L-serine. L-Serine + Acetyl-CoA <=> O-Acetyl-L-serine + CoA (R00586, EC 2.3.1.30). Catalysed by serine O-acetyltransferase: cysE (RAM11_01955).
Step 2: O-Acetyl-L-serine + Hydrogen sulfide <=> L-Cysteine. O-Acetyl-L-serine + Hydrogen sulfide <=> L-Cysteine + Acetate (R00897, EC 2.5.1.47). Catalysed by cysteine synthase: cysK (RAM11_06200).

Glutathione biosynthesis, glutamate => glutathione (module M00118, complete in this genome)
Step 1: L-Glutamate <=> gamma-L-Glutamyl-L-cysteine. ATP + L-Glutamate + L-Cysteine <=> ADP + Orthophosphate + gamma-L-Glutamyl-L-cysteine (R00894, EC 6.3.2.2). Catalysed by glutamate---cysteine ligase: gshA (RAM11_07195).
Step 2: gamma-L-Glutamyl-L-cysteine <=> Glutathione. ATP + gamma-L-Glutamyl-L-cysteine + Glycine <=> ADP + Orthophosphate + Glutathione (R00497, EC 6.3.2.3). Catalysed by glutathione synthase: gshB (RAM11_05930).

Phosphate acetyltransferase-acetate kinase pathway, acetyl-CoA => acetate (module M00579, complete in this genome)
Step 1: Acetyl-CoA <=> Acetyl phosphate. Acetyl-CoA + Orthophosphate <=> CoA + Acetyl phosphate (R00230, EC 2.3.1.8). Catalysed by phosphate acetyltransferase: pta (RAM11_06245).
Step 2: Acetyl phosphate <=> Acetate. ATP + Acetate <=> ADP + Acetyl phosphate (R00315, EC 2.7.2.1). Catalysed by acetate kinase: RAM11_06240.

Reductive pentose phosphate cycle (Calvin cycle) (module M00165, partly present)
Step 1: CO2 + D-Ribulose 1,5-bisphosphate <=> 3-Phospho-D-glycerate. Reaction R00024. No gene is listed for this step.
Step 2: 3-Phospho-D-glycerate <=> 3-Phospho-D-glyceroyl phosphate. Reaction R01512 (pgk), as in step 7 of module M00001.
Step 3: 3-Phospho-D-glyceroyl phosphate <=> D-Glyceraldehyde 3-phosphate. Reaction R01061 (gapA), as in step 6 of module M00001.
Step 4: D-Glyceraldehyde 3-phosphate <=> Glycerone phosphate. Reaction R01015 (tpiA), as in step 5 of module M00001.
Step 5: D-Glyceraldehyde 3-phosphate + Glycerone phosphate <=> D-Fructose 1,6-bisphosphate. Reaction R01068 (RAM11_01605, fbaA, fba), as in step 4 of module M00001.
Step 6: D-Fructose 1,6-bisphosphate <=> D-Fructose 6-phosphate. D-Fructose 1,6-bisphosphate + H2O <=> D-Fructose 6-phosphate + Orthophosphate (R00762, EC 3.1.3.11). Catalysed by fructose-1,6-bisphosphatase I: fbp (RAM11_05535).
Step 7: D-Fructose 6-phosphate + D-Glyceraldehyde 3-phosphate <=> D-Erythrose 4-phosphate + D-Xylulose 5-phosphate. Reaction R01067 (tkt), as in step 8 of module M00004.
Step 8: D-Erythrose 4-phosphate + Glycerone phosphate <=> Sedoheptulose 1,7-bisphosphate. Sedoheptulose 1,7-bisphosphate <=> Glycerone phosphate + D-Erythrose 4-phosphate (R01829, EC 4.1.2.13). Catalysed by fructose-bisphosphate aldolase, class II: RAM11_01605, fbaA, fba.
Step 9: From the product of step 7: D-Erythrose 4-phosphate + D-Fructose 6-phosphate <=> Sedoheptulose 7-phosphate + D-Glyceraldehyde 3-phosphate. Reaction R08575 (tal), as in step 7 of module M00004.
Step 10: From the product of step 8: Sedoheptulose 1,7-bisphosphate <=> Sedoheptulose 7-phosphate. Reaction R01845. No gene is listed for this step.
Step 11: Sedoheptulose 7-phosphate + D-Glyceraldehyde 3-phosphate <=> D-Ribose 5-phosphate + D-Xylulose 5-phosphate. Reaction R01641 (tkt), as in step 6 of module M00004.
Step 12: D-Ribose 5-phosphate <=> D-Ribulose 5-phosphate. Reaction R01056 (rpiA, RAM11_01190, rpiB), as in step 5 of module M00004.
Step 13: From the product of step 11: D-Xylulose 5-phosphate <=> D-Ribulose 5-phosphate. Reaction R01529 (rpe), as in step 4 of module M00004.
Step 14: D-Ribulose 5-phosphate <=> D-Ribulose 1,5-bisphosphate. Reaction R01523. No gene is listed for this step.

Citrate cycle (TCA cycle, Krebs cycle) (module M00009, partly present)
Step 1: Acetyl-CoA + Oxaloacetate <=> Citrate. Reaction R00351 (RAM11_11630), as in step 1 of module M00010.
Step 2: Citrate <=> Isocitrate. Reaction R01325 (RAM11_11640), as in step 2 of module M00010. Then: Reaction R01900 (RAM11_11640), as in step 2 of module M00010. Alternatively: Reaction R01324 (RAM11_11640), as in step 2 of module M00010.
Step 3: Isocitrate <=> 2-Oxoglutarate. Reaction R01899 (icd), as in step 3 of module M00010. Then: Reaction R00268 (icd), as in step 3 of module M00010. Alternatively: Reaction R00267 (icd), as in step 3 of module M00010.
Step 4: 2-Oxoglutarate + Enzyme N6-(lipoyl)lysine => [Dihydrolipoyllysine-residue succinyltransferase] S-succinyldihydrolipoyllysine. Reaction R00621 then R03316 or R01700. No gene is listed for this step.
Step 5: [Dihydrolipoyllysine-residue succinyltransferase] S-succinyldihydrolipoyllysine => Succinyl-CoA + Enzyme N6-(dihydrolipoyl)lysine. Reaction R02570. No gene is listed for this step.
Step 6: Enzyme N6-(dihydrolipoyl)lysine <=> Enzyme N6-(lipoyl)lysine. Reaction R07618 (lpdA), as in step 4 of module M00307.
Step 7: Succinyl-CoA <=> Succinate. ATP + Succinate + CoA <=> ADP + Orthophosphate + Succinyl-CoA (R00405, EC 6.2.1.5). Catalysed by succinyl-CoA synthetase alpha subunit: sucD (RAM11_10450); succinyl-CoA synthetase beta subunit: sucC (RAM11_10455).
Step 8: Succinate <=> Fumarate. Quinone + Succinate <=> Hydroquinone + Fumarate (R02164, EC 1.3.5.1). Catalysed by succinate dehydrogenase subunit C: RAM11_11410; succinate dehydrogenase subunit D: frdD (RAM11_11415).
Step 9: Fumarate <=> (S)-Malate. Reaction R01082. No gene is listed for this step.
Step 10: (S)-Malate <=> Oxaloacetate. Reaction R00342 or R00361. No gene is listed for this step.

KDO2-lipid A biosynthesis, Raetz pathway, LpxL-LpxM type (module M00060, partly present)
Step 1: UDP-N-acetyl-alpha-D-glucosamine <=> UDP-3-O-(3-hydroxytetradecanoyl)-N-acetylglucosamine. (3R)-3-Hydroxytetradecanoyl-[acyl-carrier protein] + UDP-N-acetyl-alpha-D-glucosamine <=> Acyl-carrier protein + UDP-3-O-(3-hydroxytetradecanoyl)-N-acetylglucosamine (R04567, EC 2.3.1.129). Catalysed by UDP-N-acetylglucosamine acyltransferase: lpxA (RAM11_01805).
Step 2: UDP-3-O-(3-hydroxytetradecanoyl)-N-acetylglucosamine <=> UDP-3-O-(3-hydroxytetradecanoyl)-D-glucosamine. UDP-3-O-(3-hydroxytetradecanoyl)-N-acetylglucosamine + H2O <=> UDP-3-O-(3-hydroxytetradecanoyl)-D-glucosamine + Acetate (R04587, EC 3.5.1.108). Catalysed by UDP-3-O-[3-hydroxymyristoyl] N-acetylglucosamine deacetylase: lpxC (RAM11_10825).
Step 3: UDP-3-O-(3-hydroxytetradecanoyl)-D-glucosamine <=> UDP-2,3-bis(3-hydroxytetradecanoyl)glucosamine. UDP-3-O-(3-hydroxytetradecanoyl)-D-glucosamine + (3R)-3-Hydroxytetradecanoyl-[acyl-carrier protein] <=> UDP-2,3-bis(3-hydroxytetradecanoyl)glucosamine + Acyl-carrier protein (R04550, EC 2.3.1.191). Catalysed by UDP-3-O-[3-hydroxymyristoyl] glucosamine N-acyltransferase: lpxD (RAM11_11290).
Step 4: UDP-2,3-bis(3-hydroxytetradecanoyl)glucosamine <=> Lipid X. UDP-2,3-bis(3-hydroxytetradecanoyl)glucosamine + H2O <=> UMP + Lipid X (R04549, EC 3.6.1.54). Catalysed by UDP-2,3-diacylglucosamine hydrolase: RAM11_09185.
Step 5: UDP-2,3-bis(3-hydroxytetradecanoyl)glucosamine + Lipid X <=> Lipid A disaccharide. UDP-2,3-bis(3-hydroxytetradecanoyl)glucosamine + Lipid X <=> UDP + Lipid A disaccharide (R04606, EC 2.4.1.182). Catalysed by lipid-A-disaccharide synthase: lpxB (RAM11_01810).
Step 6: Lipid A disaccharide <=> 2,3,2'3'-Tetrakis(3-hydroxytetradecanoyl)-D-glucosaminyl-1,6-beta-D-glucosamine 1,4'-bisphosphate. ATP + Lipid A disaccharide <=> ADP + 2,3,2'3'-Tetrakis(3-hydroxytetradecanoyl)-D-glucosaminyl-1,6-beta-D-glucosamine 1,4'-bisphosphate (R04657, EC 2.7.1.130). Catalysed by tetraacyldisaccharide 4'-kinase: lpxK (RAM11_08955).
Step 7: 2,3,2'3'-Tetrakis(3-hydroxytetradecanoyl)-D-glucosaminyl-1,6-beta-D-glucosamine 1,4'-bisphosphate <=> 3-Deoxy-D-manno-octulosonyl-lipid IV(A). 2,3,2'3'-Tetrakis(3-hydroxytetradecanoyl)-D-glucosaminyl-1,6-beta-D-glucosamine 1,4'-bisphosphate + CMP-3-deoxy-D-manno-octulosonate <=> 3-Deoxy-D-manno-octulosonyl-lipid IV(A) + CMP (R04658, EC 2.4.99.12). Catalysed by 3-deoxy-D-manno-octulosonic-acid transferase: waaA (RAM11_02550).
Step 8: 3-Deoxy-D-manno-octulosonyl-lipid IV(A) <=> KDO2-lipid IVA. 3-Deoxy-D-manno-octulosonyl-lipid IV(A) + CMP-3-deoxy-D-manno-octulosonate <=> KDO2-lipid IVA + CMP (R05074, EC 2.4.99.13). Catalysed by 3-deoxy-D-manno-octulosonic-acid transferase: waaA.
Step 9: KDO2-lipid IVA <=> Lauroyl-KDO2-lipid IV(A). Dodecanoyl-[acyl-carrier protein] + KDO2-lipid IVA <=> Lauroyl-KDO2-lipid IV(A) + Acyl-carrier protein (R05146, EC 2.3.1.241). Catalysed by Kdo2-lipid IVA lauroyltransferase/acyltransferase: lpxL (RAM11_02830).
Step 10: Lauroyl-KDO2-lipid IV(A) <=> KDO2-lipid A. Reaction R05075. No gene is listed for this step.

C5 isoprenoid biosynthesis, non-mevalonate pathway (module M00096, partly present)
Step 1: D-Glyceraldehyde 3-phosphate + Pyruvate <=> 1-Deoxy-D-xylulose 5-phosphate. Pyruvate + D-Glyceraldehyde 3-phosphate <=> 1-Deoxy-D-xylulose 5-phosphate + CO2 (R05636, EC 2.2.1.7). Catalysed by 1-deoxy-D-xylulose-5-phosphate synthase: dxs (RAM11_04490).
Step 2: 1-Deoxy-D-xylulose 5-phosphate <=> 2-C-Methyl-D-erythritol 4-phosphate. 2-C-Methyl-D-erythritol 4-phosphate + NADP+ <=> 1-Deoxy-D-xylulose 5-phosphate + NADPH + H+ (R05688, EC 1.1.1.267). Catalysed by 1-deoxy-D-xylulose-5-phosphate reductoisomerase: ispC (RAM11_01990).
Step 3: 2-C-Methyl-D-erythritol 4-phosphate <=> 4-(Cytidine 5'-diphospho)-2-C-methyl-D-erythritol. 2-C-Methyl-D-erythritol 4-phosphate + CTP <=> 4-(Cytidine 5'-diphospho)-2-C-methyl-D-erythritol + Diphosphate (R05633, EC 2.7.7.60). Catalysed by 2-C-methyl-D-erythritol 4-phosphate cytidylyltransferase: ispD (RAM11_09780).
Step 4: 4-(Cytidine 5'-diphospho)-2-C-methyl-D-erythritol <=> 2-Phospho-4-(cytidine 5'-diphospho)-2-C-methyl-D-erythritol. 4-(Cytidine 5'-diphospho)-2-C-methyl-D-erythritol + ATP <=> 2-Phospho-4-(cytidine 5'-diphospho)-2-C-methyl-D-erythritol + ADP (R05634, EC 2.7.1.148). Catalysed by 4-diphosphocytidyl-2-C-methyl-D-erythritol kinase: ispE (RAM11_07380).
Step 5: 2-Phospho-4-(cytidine 5'-diphospho)-2-C-methyl-D-erythritol <=> 2-C-Methyl-D-erythritol 2,4-cyclodiphosphate. 2-Phospho-4-(cytidine 5'-diphospho)-2-C-methyl-D-erythritol <=> 2-C-Methyl-D-erythritol 2,4-cyclodiphosphate + CMP (R05637, EC 4.6.1.12). Catalysed by 2-C-methyl-D-erythritol 2,4-cyclodiphosphate synthase: ispF (RAM11_09775).
Step 6: 2-C-Methyl-D-erythritol 2,4-cyclodiphosphate <=> 1-Hydroxy-2-methyl-2-butenyl 4-diphosphate. 2-C-Methyl-D-erythritol 2,4-cyclodiphosphate + 2 Reduced ferredoxin <=> 1-Hydroxy-2-methyl-2-butenyl 4-diphosphate + H2O + 2 Oxidized ferredoxin (R08689, EC 1.17.7.1). Catalysed by (E)-4-hydroxy-3-methylbut-2-enyl-diphosphate synthase: ispG (RAM11_00130). Alternatively: 1-Hydroxy-2-methyl-2-butenyl 4-diphosphate + H2O + Oxidized flavodoxin <=> 2-C-Methyl-D-erythritol 2,4-cyclodiphosphate + Reduced flavodoxin (R10859, EC 1.17.7.3). Catalysed by (E)-4-hydroxy-3-methylbut-2-enyl-diphosphate synthase: ispG.
Step 7: 1-Hydroxy-2-methyl-2-butenyl 4-diphosphate <=> Isopentenyl diphosphate. 1-Hydroxy-2-methyl-2-butenyl 4-diphosphate + 2 Reduced ferredoxin + 2 H+ <=> Isopentenyl diphosphate + 2 Oxidized ferredoxin + H2O (R05884, EC 1.17.7.4). Catalysed by 4-hydroxy-3-methylbut-2-en-1-yl diphosphate reductase: ispH (RAM11_00985).
Step 8: Isopentenyl diphosphate <=> Dimethylallyl diphosphate. Reaction R01123. No gene is listed for this step.

Pimeloyl-ACP biosynthesis, BioC-BioH pathway, malonyl-ACP => pimeloyl-ACP (module M00572, partly present)
Step 1: Malonyl-[acyl-carrier protein] <=> Malonyl-[acp] methyl ester. Reaction R09543. No gene is listed for this step.
Step 2: Malonyl-[acp] methyl ester <=> 3-Ketoglutaryl-[acp] methyl ester. Malonyl-[acp] methyl ester + Malonyl-[acyl-carrier protein] <=> 3-Ketoglutaryl-[acp] methyl ester + CO2 + Acyl-carrier protein (R10115, EC 2.3.1.179, 2.3.1.41). Catalysed by 3-oxoacyl-[acyl-carrier-protein] synthase I: fabB, RAM11_09980; 3-oxoacyl-[acyl-carrier-protein] synthase II: fabF, RAM11_09995.
Step 3: 3-Ketoglutaryl-[acp] methyl ester <=> 3-Hydroxyglutaryl-[acp] methyl ester. 3-Ketoglutaryl-[acp] methyl ester + NADPH + H+ <=> 3-Hydroxyglutaryl-[acp] methyl ester + NADP+ (R10116, EC 1.1.1.100). Catalysed by 3-oxoacyl-[acyl-carrier protein] reductase: fabG, RAM11_09990.
Step 4: 3-Hydroxyglutaryl-[acp] methyl ester <=> Enoylglutaryl-[acp] methyl ester. 3-Hydroxyglutaryl-[acp] methyl ester <=> Enoylglutaryl-[acp] methyl ester + H2O (R10117, EC 4.2.1.59). Catalysed by 3-hydroxyacyl-[acyl-carrier-protein] dehydratase: fabZ.
Step 5: Enoylglutaryl-[acp] methyl ester <=> Glutaryl-[acp] methyl ester. Enoylglutaryl-[acp] methyl ester + NADPH + H+ <=> Glutaryl-[acp] methyl ester + NADP+ (R10118, EC 1.3.1.10). Catalysed by enoyl-[acyl-carrier protein] reductase I: fabI.
Step 6: Glutaryl-[acp] methyl ester <=> 3-Ketopimeloyl-[acp] methyl ester. Glutaryl-[acp] methyl ester + Malonyl-[acyl-carrier protein] <=> 3-Ketopimeloyl-[acp] methyl ester + CO2 + Acyl-carrier protein (R10119, EC 2.3.1.179, 2.3.1.41). Catalysed by 3-oxoacyl-[acyl-carrier-protein] synthase I: fabB, RAM11_09980; 3-oxoacyl-[acyl-carrier-protein] synthase II: fabF, RAM11_09995.
Step 7: 3-Ketopimeloyl-[acp] methyl ester <=> 3-Hydroxypimeloyl-[acp] methyl ester. 3-Ketopimeloyl-[acp] methyl ester + NADPH + H+ <=> 3-Hydroxypimeloyl-[acp] methyl ester + NADP+ (R10120, EC 1.1.1.100). Catalysed by 3-oxoacyl-[acyl-carrier protein] reductase: fabG, RAM11_09990.
Step 8: 3-Hydroxypimeloyl-[acp] methyl ester <=> Enoylpimeloyl-[acp] methyl ester. 3-Hydroxypimeloyl-[acp] methyl ester <=> Enoylpimeloyl-[acp] methyl ester + H2O (R10121, EC 4.2.1.59). Catalysed by 3-hydroxyacyl-[acyl-carrier-protein] dehydratase: fabZ.
Step 9: Enoylpimeloyl-[acp] methyl ester <=> Pimeloyl-[acyl-carrier protein] methyl ester. Enoylpimeloyl-[acp] methyl ester + NADPH + H+ <=> Pimeloyl-[acyl-carrier protein] methyl ester + NADP+ (R10122, EC 1.3.1.10). Catalysed by enoyl-[acyl-carrier protein] reductase I: fabI.
Step 10: Pimeloyl-[acyl-carrier protein] methyl ester <=> Pimeloyl-[acyl-carrier protein]. Reaction R09725. No gene is listed for this step.

Ubiquinone biosynthesis, O2-independent, prokaryotes, chorismate (+ polyprenyl-PP) => ubiquinol (module M00989, partly present)
Step 1: Chorismate <=> 4-Hydroxybenzoate. Reaction R01302. No gene is listed for this step.
Step 2: 4-Hydroxybenzoate + all-trans-Polyprenyl diphosphate <=> 4-Hydroxy-3-polyprenylbenzoate. all-trans-Polyprenyl diphosphate + 4-Hydroxybenzoate <=> 4-Hydroxy-3-polyprenylbenzoate + Diphosphate (R05000, EC 2.5.1.39). Catalysed by 4-hydroxybenzoate polyprenyltransferase: ubiA (RAM11_02130).
Step 3: 4-Hydroxy-3-polyprenylbenzoate <=> 2-Polyprenylphenol. 2-Polyprenylphenol + CO2 <=> 4-Hydroxy-3-polyprenylbenzoate (R04985, EC 4.1.1.98). Catalysed by 4-hydroxy-3-polyprenylbenzoate decarboxylase: ubiD (RAM11_11575); flavin prenyltransferase: RAM11_05995.
Step 4: 2-Polyprenylphenol <=> 2-Polyprenyl-6-hydroxyphenol. 2-Polyprenylphenol + Prephenate + Acceptor <=> 2-Polyprenyl-6-hydroxyphenol + Phenylpyruvate + CO2 + Reduced acceptor (R13439, EC 1.97.1.15). Catalysed by 2-(all-trans-polyprenyl)phenol 6-hydroxylase (prephenate) UbiU: RAM11_00640; 2-(all-trans-polyprenyl)phenol 6-hydroxylase (prephenate) UbiV: RAM11_00645.
Step 5: 2-Polyprenyl-6-hydroxyphenol <=> 2-Polyprenyl-6-methoxyphenol. 2-Polyprenyl-6-hydroxyphenol + S-Adenosyl-L-methionine <=> 2-Polyprenyl-6-methoxyphenol + S-Adenosyl-L-homocysteine (R08769, EC 2.1.1.222). Catalysed by 2-polyprenyl-6-hydroxyphenyl methylase / 3-demethylubiquinone-9 3-methyltransferase: ubiG (RAM11_05760).
Step 6: 2-Polyprenyl-6-methoxyphenol <=> 2-Methoxy-6-all-trans-polyprenyl-1,4-benzoquinol. 2-Polyprenyl-6-methoxyphenol + Prephenate + Acceptor <=> 2-Methoxy-6-all-trans-polyprenyl-1,4-benzoquinol + Phenylpyruvate + CO2 + Reduced acceptor (R13440, EC 1.97.1.15). Catalysed by 2-(all-trans-polyprenyl)phenol 6-hydroxylase (prephenate) UbiU: RAM11_00640; 2-(all-trans-polyprenyl)phenol 6-hydroxylase (prephenate) UbiV: RAM11_00645.
Step 7: 2-Methoxy-6-all-trans-polyprenyl-1,4-benzoquinol <=> 5-Methoxy-2-methyl-3-(all-trans-polyprenyl)benzene-1,4-diol. S-Adenosyl-L-methionine + 2-Methoxy-6-all-trans-polyprenyl-1,4-benzoquinol <=> S-Adenosyl-L-homocysteine + 5-Methoxy-2-methyl-3-(all-trans-polyprenyl)benzene-1,4-diol (R09737, EC 2.1.1.201). Catalysed by demethylmenaquinone methyltransferase / 2-methoxy-6-polyprenyl-1,4-benzoquinol methylase: ubiE (RAM11_04155).
Step 8: 5-Methoxy-2-methyl-3-(all-trans-polyprenyl)benzene-1,4-diol <=> 3-Demethylubiquinol. 5-Methoxy-2-methyl-3-(all-trans-polyprenyl)benzene-1,4-diol + Prephenate + Acceptor <=> 3-Demethylubiquinol + Phenylpyruvate + CO2 + Reduced acceptor (R13441, EC 1.97.1.15). Catalysed by 2-(all-trans-polyprenyl)phenol 6-hydroxylase (prephenate) UbiU: RAM11_00640; 2-(all-trans-polyprenyl)phenol 6-hydroxylase (prephenate) UbiV: RAM11_00645.
Step 9: 3-Demethylubiquinol <=> Ubiquinol. S-Adenosyl-L-methionine + 3-Demethylubiquinol <=> S-Adenosyl-L-homocysteine + Ubiquinol (R12657, EC 2.1.1.64). Catalysed by 2-polyprenyl-6-hydroxyphenyl methylase / 3-demethylubiquinone-9 3-methyltransferase: ubiG.

De novo pyrimidine biosynthesis, glutamine (+ PRPP) => UMP (module M00051, partly present)
Step 1: L-Glutamine <=> Carbamoyl phosphate. 2 ATP + L-Glutamine + HCO3- + H2O <=> 2 ADP + Orthophosphate + L-Glutamate + Carbamoyl phosphate (R00575, EC 6.3.5.5). Catalysed by carbamoyl-phosphate synthase large subunit: carB (RAM11_01890).
Step 2: Carbamoyl phosphate <=> N-Carbamoyl-L-aspartate. Reaction R01397. No gene is listed for this step.
Step 3: N-Carbamoyl-L-aspartate <=> (S)-Dihydroorotate. (S)-Dihydroorotate + H2O <=> N-Carbamoyl-L-aspartate (R01993, EC 3.5.2.3). Catalysed by dihydroorotase: RAM11_02680.
Step 4: (S)-Dihydroorotate <=> Orotate. (S)-Dihydroorotate + NAD+ <=> Orotate + H+ + NADH (R01869, EC 1.3.1.14). Catalysed by dihydroorotate dehydrogenase (NAD+) catalytic subunit: RAM11_07155.
Step 5: Orotate + 5-Phospho-alpha-D-ribose 1-diphosphate <=> Orotidine 5'-phosphate. Orotidine 5'-phosphate + Diphosphate <=> Orotate + 5-Phospho-alpha-D-ribose 1-diphosphate (R01870, EC 2.4.2.10). Catalysed by orotate phosphoribosyltransferase: pyrE (RAM11_08635).
Step 6: Orotidine 5'-phosphate <=> UMP. Orotidine 5'-phosphate <=> UMP + CO2 (R00965, EC 4.1.1.23). Catalysed by orotidine-5'-phosphate decarboxylase: pyrF (RAM11_11375).

Adenine ribonucleotide degradation, AMP => Urate (module M00958, partly present)
Step 1: AMP <=> IMP. Reaction R00181. No gene is listed for this step.
Step 2: IMP <=> Inosine. IMP + H2O <=> Inosine + Orthophosphate (R01126, EC 3.1.3.5). Catalysed by 5'/3'-nucleotidase: surE (RAM11_05020); 5'-nucleotidase / UDP-sugar diphosphatase: ushA (RAM11_04955).
Step 3: From the substrate of step 1: AMP <=> Adenosine. AMP + H2O <=> Adenosine + Orthophosphate (R00183, EC 3.1.3.5). Catalysed by 5'/3'-nucleotidase: surE; 5'-nucleotidase / UDP-sugar diphosphatase: ushA.
Step 4: Adenosine <=> Inosine. Adenosine + H2O <=> Inosine + Ammonia (R01560, EC 3.5.4.4). Catalysed by adenosine deaminase: add (RAM11_04975); purine-nucleoside/S-methyl-5'-thioadenosine phosphorylase / adenosine deaminase: pgeF (RAM11_05455).
Step 5: Inosine <=> Hypoxanthine. Inosine + Orthophosphate <=> Hypoxanthine + alpha-D-Ribose 1-phosphate (R01863, EC 2.4.2.1). Catalysed by purine-nucleoside phosphorylase: RAM11_09100; purine-nucleoside phosphorylase: deoD (RAM11_04985); purine-nucleoside/S-methyl-5'-thioadenosine phosphorylase / adenosine deaminase: pgeF; purine/pyrimidine-nucleoside phosphorylase: ppnP (RAM11_00330).
Step 6: Hypoxanthine <=> Xanthine. Reaction R01768 or R01769. No gene is listed for this step.
Step 7: Xanthine <=> Urate. Reaction R02103 or R02107. No gene is listed for this step.

CMP-KDO biosynthesis, ribulose-5P => CMP-KDO (module M00063, partly present)
Step 1: D-Ribulose 5-phosphate <=> D-Arabinose 5-phosphate. D-Arabinose 5-phosphate <=> D-Ribulose 5-phosphate (R01530, EC 5.3.1.13). Catalysed by arabinose-5-phosphate isomerase: RAM11_08275.
Step 2: D-Arabinose 5-phosphate <=> 3-Deoxy-D-manno-octulosonate 8-phosphate. 3-Deoxy-D-manno-octulosonate 8-phosphate + Orthophosphate <=> Phosphoenolpyruvate + D-Arabinose 5-phosphate + H2O (R03254, EC 2.5.1.55). Catalysed by 2-dehydro-3-deoxyphosphooctonate aldolase (KDO 8-P synthase): kdsA (RAM11_08745).
Step 3: 3-Deoxy-D-manno-octulosonate 8-phosphate <=> 3-Deoxy-D-manno-octulosonate. Reaction R03350. No gene is listed for this step.
